One subsystem of 2676753.3 (emmamglass/bacterialvaginosis_interactions), a genome-scale metabolic model of Bifidobacteriaceae bacterium NR043: 12 reactions and 10 genes.
The model file names no subsystems; reactions are grouped by the subsystem or pathway that their identifiers have in BiGG, VMH, KEGG or MetaCyc, so a group may be only a fragment of its pathway.
Gene identifiers with a prefix, such as gvg:HMPREF0421_20175, appear to be sequence matches in KEGG and can belong to other species.

- N-Acetyl-D-glucosamine 6-phosphate <-> N-Acetylmannosamine 6-phosphate in the cytosol. N-Acetyl-D-glucosamine 6-phosphate 2-epimerase (EC 5.1.3.9), encoded by gvg:HMPREF0421_20175.
- UDP-MurNAc + NADP <-> NADPH + H+ + UDP-N-acetylglucosamine enolpyruvate in the cytosol. UDP-N-acetylmuramate:NADP+ oxidoreductase (EC 1.1.1.158, 1.3.1.98), encoded by gva:HMPREF0424_0240.
- UDP-MurNAc + NAD <-> NADH + H+ + UDP-N-acetylglucosamine enolpyruvate in the cytosol. UDP-N-acetylmuramate:NADP+ oxidoreductase (EC 1.1.1.158, 1.3.1.98), encoded by gva:HMPREF0424_0240.
- UDP-L-Ara4FN + H+ + Undecaprenylphosphate <-> Undecaprenyl phosphate alpha-L-Ara4FN + UDP in the cytosol. Udp-4-Deoxy-4-Formamido-L-Arabinose:Undecaprenyl-Phosphate 4-Deoxy-4-Formamido-L-Arabinosyltransferase (EC 2.4.2.-, 2.7.8.30), encoded by dao:Desac_2864.
- H2O + N-Acetyl-D-glucosamine 6-phosphate <-> Acetate + D-Glucosamine phosphate in the cytosol. N-Acetyl-D-glucosamine-6-phosphate amidohydrolase (EC 3.5.1.25), encoded by gvg:HMPREF0421_20182.
- D-Glucosamine phosphate <-> D-Glucosamine1-phosphate in the cytosol. Phosphoglucosamine Mutase (EC 5.4.2.10), encoded by gva:HMPREF0424_1148.
- Acetyl-CoA + D-Glucosamine1-phosphate -> CoA + H+ + N-Acetyl-D-glucosamine1-phosphate in the cytosol. Glucosamine-1-Phosphate N-Acetyltransferase (EC 2.3.1.157), encoded by gva:HMPREF0424_1013.
- N-Acetyl-D-glucosamine1-phosphate + UTP <-> PPi + UDP-N-acetylglucosamine in the cytosol. Udp-N-Acetylglucosamine Diphosphorylase (EC 2.7.7.23), encoded by gva:HMPREF0424_1013.
- UDP-N-acetylglucosamine + Phosphoenolpyruvate -> UDP-N-acetylglucosamine enolpyruvate + Phosphate in the cytosol. Phosphoenolpyruvate:Udp-N-Acetyl-D-Glucosamine 1-Carboxyvinyl-Transferase (EC 2.5.1.7), encoded by bcv:Bcav_3260 or gva:HMPREF0424_0206.
- UDP-N-acetylglucosamine <-> UDP-N-acetyl-D-mannosamine in the cytosol. UDP-N-acetyl-D-glucosamine 2-epimerase (EC 5.1.3.14), no gene assigned.
- H2O + D-Glucosamine phosphate <-> NH3 + 6-O-phosphonato-beta-D-fructofuranose in the cytosol. D-Glucosamine-6-Phosphate Aminohydrolase (Ketol Isomerizing) (EC 3.5.99.6), encoded by gvh:HMPREF9231_0060.
- Chitobiose + H2O <-> 2 N-Acetyl-beta-D-glucosamine in the cytosol. chitobiose N-acetylglucosaminohydrolase (EC 3.2.1.52), encoded by rim:ROI_35740.

Genes: gvg:HMPREF0421_20175, bcv:Bcav_3260, gva:HMPREF0424_0206, gva:HMPREF0424_1148, gva:HMPREF0424_0240, gvh:HMPREF9231_0060, dao:Desac_2864, gvg:HMPREF0421_20182, rim:ROI_35740, gva:HMPREF0424_1013

Subsystem: Amino sugar and nucleotide sugar metabolism